# Vancomycin resistance - Geobacillus sp. WCH70
KEGG pathway gwc01502
Organism: Geobacillus sp. WCH70 (Prokaryotes > Bacteria > Bacilli > Geobacillus)
The steps and any description are KEGG's general ones. This genome's genes are matched to them by orthology.
Class: Human Diseases > Drug resistance: antimicrobial

Vancomycin (VCM) is a glycopeptide antibiotic agent that inhibits the synthesis of peptidolgycan in the production of bacterial cell walls. It is active in most Gram-positive bacteria and acts by binding to the D-Ala-D-Ala C-terminus of pentapeptide, thus blocking the addition of subunits to the peptidoglycan backbone. The resistance to VCM was first described among enterococci in the late 1980s in Europe. Subsequently, vancomycin-resistant enteococci (VRE) have been observed in many countries. The genes encoding resistance are carried on plasmids that can tranfer themselves from cell to cell and on tranponsons that can jump from plamids to the chromosome. Up to now, at least six resistance operon types are characterized, namely VanA, VanB, VanC, VanD, VanE and VanG. The VanA and VanB operons are detected on plasmids or in the chromosome, whereas the rest are found in the chromosome. In addition, Streptomyces, which is non-pathogenic, non-glycopeptide-producing actinomycete, also shows high-level resistance to VCM. In Streptomyces, novel genes (vanK and vanJ) are characterized with no counterparts found in the resistance clusters of pathogenic bacteria. The expression of vancomycin resistance pathway is induced by the VanS-VanR two component system, and D-Ala-D-Lac or D-Ala-D-Ser dipsipeptides are formed in place of D-Ala-D-Ala dipeptide. Thus, VCM cannot bind to pentadepsipeptide[D-Lac] or pentadepsipeptide[D-Ser]. The D-Ala-D-Lac variation shows high levels of resistance to VCM, especially in VanA type, wheras the D-Ala-D-Ser variation shows low levels of resistance. The modified pepidoglycan can interact with cross-linking enzymes (PBPs), thus cell wall is successfully formed.

## Genes
GWCH70_0203: D-alanine/D-alanine ligase [K01921; EC 6.3.2.4]
GWCH70_0210: alanine racemase [K01775; EC 5.1.1.1]
GWCH70_0204: UDP-N-acetylmuramoylalanyl-D-glutamyl-2,6-diaminopimelate/D-alanyl-D-alanyl ligase [K01929; EC 6.3.2.10]
GWCH70_1018: phospho-N-acetylmuramoyl-pentapeptide-transferase [K01000; EC 2.7.8.13]
GWCH70_0199: UDP-N-acetylglucosamine--N-acetylmuramyl-(pentapeptide) pyrophosphoryl-undecaprenol N-acetylglucosamine transferase [K02563; EC 2.4.1.227]
GWCH70_1862: peptidase M15B and M15C DD-carboxypeptidase VanY/endolysin [K07260; EC 3.4.17.14]
